Isoquinoline alkaloid biosynthesis in Cutibacterium acnes HL007PA1
Subsystem of AGORA2 Cutibacterium acnes HL007PA1, a genome-scale metabolic model of Cutibacterium acnes HL007PA1, version 2.01. It holds 3 reactions and 4 genes.

1. (R)-reticuline:NADP+ oxidoreductase (RTCLNOR)
   1,2-Dehydroreticulinium + NADPH <=> NADP+ + (R)-Reticuline  (cytosol)
   Genes: WP_002516174.1 or WP_002520418.1

2. S-Adenosyl-L-methionine:unsaturated-phospholipid methyltransferase (SALMMT)
   S-Adenosyl-L-methionine + Phospholipid olefinic fatty acid <=> S-Adenosyl-L-homocysteine + H+ + Phospholipid methylene fatty acid  (cytosol)
   Genes: HMPREF9616_RS05065

3. S-adenosyl-L-methionine:myricetin O-methyltransferase (SAMETOMT)
   S-Adenosyl-L-methionine + Myricetin <=> S-Adenosyl-L-homocysteine + H+ + 3-O-Methylmyricetin  (cytosol)
   Genes: WP_002515421.1